One subsystem of AGORA2 Sarcina nov ERR2221381, a genome-scale metabolic model of Sarcina nov ERR2221381, version 2.01: 78 reactions and 12 genes.

1. 3-oxoacyl-[acyl-carrier-protein] synthase (n-C10:0), EC 2.3.1.41
   H+ + Malonyl-[acyl-carrier protein] + Octanoyl-ACP (n-C8:0ACP) → 3-Oxodecanoyl-[acyl-carrier protein] + acyl carrier protein + CO2  (cytosol)
   Genes: ERR2221381.contigs.RAST.CDS.3519 and ERR2221381.contigs.RAST.CDS.3514
   MetaNetX MNXR81380

2. 3-oxoacyl-[acyl-carrier-protein] reductase (n-C10:0), EC 1.1.1.100
   3-Oxodecanoyl-[acyl-carrier protein] + H+ + NADPH ⇌ (R)-3-Hydroxydecanoyl-[acyl-carrier protein] + NADP+  (cytosol)
   Genes: ERR2221381.contigs.RAST.CDS.3278 or ERR2221381.contigs.RAST.CDS.930 or ERR2221381.contigs.RAST.CDS.2956 or ERR2221381.contigs.RAST.CDS.3518 or ERR2221381.contigs.RAST.CDS.1372 or ERR2221381.contigs.RAST.CDS.3046 or ERR2221381.contigs.RAST.CDS.1243 or ERR2221381.contigs.RAST.CDS.3210 or ERR2221381.contigs.RAST.CDS.2326
   MetaNetX MNXR68183

3. 10-methyl-undecanoyl-ACPmalonyl-[acyl-carrier-protein] C-acyltransferase (decarboxylating), EC 2.3.1.41
   10-methyl-undecanoyl-ACP + H+ + Malonyl-[acyl-carrier protein] → 12-methyl-3-oxo-tridecanoyl-ACP + acyl carrier protein + CO2  (cytosol)
   Genes: ERR2221381.contigs.RAST.CDS.3519 and ERR2221381.contigs.RAST.CDS.3514
   MetaNetX MNXR47572

4. 12-methyl-3-oxo-tridecanoyl-ACPNADP+ oxidoreductase, EC 1.1.1.100
   12-methyl-3-oxo-tridecanoyl-ACP + H+ + NADPH ⇌ 12-methyl-3-hydroxy-tridecanoyl-ACP + NADP+  (cytosol)
   Genes: ERR2221381.contigs.RAST.CDS.3518 or ERR2221381.contigs.RAST.CDS.3046 or ERR2221381.contigs.RAST.CDS.3210 or ERR2221381.contigs.RAST.CDS.1243 or ERR2221381.contigs.RAST.CDS.1372 or ERR2221381.contigs.RAST.CDS.2326 or ERR2221381.contigs.RAST.CDS.3278 or ERR2221381.contigs.RAST.CDS.2956 or ERR2221381.contigs.RAST.CDS.930
   MetaNetX MNXR27700

5. 3-oxoacyl-[acyl-carrier-protein] synthase (n-C12:0), EC 2.3.1.41
   Decanoyl-ACP (n-C10:0ACP) + H+ + Malonyl-[acyl-carrier protein] → 3-Oxododecanoyl-[acyl-carrier protein] + acyl carrier protein + CO2  (cytosol)
   Genes: ERR2221381.contigs.RAST.CDS.3514 and ERR2221381.contigs.RAST.CDS.3519
   MetaNetX MNXR81381

6. 3-oxoacyl-[acyl-carrier-protein] reductase (n-C12:0), EC 1.1.1.100
   3-Oxododecanoyl-[acyl-carrier protein] + H+ + NADPH ⇌ (R)-3-Hydroxydodecanoyl-[acyl-carrier protein] + NADP+  (cytosol)
   Genes: ERR2221381.contigs.RAST.CDS.3518 or ERR2221381.contigs.RAST.CDS.1372 or ERR2221381.contigs.RAST.CDS.3046 or ERR2221381.contigs.RAST.CDS.1243 or ERR2221381.contigs.RAST.CDS.3210 or ERR2221381.contigs.RAST.CDS.2326 or ERR2221381.contigs.RAST.CDS.3278 or ERR2221381.contigs.RAST.CDS.930 or ERR2221381.contigs.RAST.CDS.2956
   MetaNetX MNXR68184

7. 12-methyl-tridecanoyl-ACPmalonyl-[acyl-carrier-protein] C-acyltransferase (decarboxylating), EC 2.3.1.41
   12-methyl-tridecanoyl-ACP + H+ + Malonyl-[acyl-carrier protein] → 14-methyl-3-oxo-pentadecanoyl-ACP + acyl carrier protein + CO2  (cytosol)
   Genes: ERR2221381.contigs.RAST.CDS.3514 and ERR2221381.contigs.RAST.CDS.3519
   MetaNetX MNXR47573

8. 14-methyl-3-oxo-pentadecanoyl-ACPNADP+ oxidoreductase, EC 1.1.1.100
   14-methyl-3-oxo-pentadecanoyl-ACP + H+ + NADPH ⇌ 14-methyl-3-hydroxy-pentadecanoyl-ACP + NADP+  (cytosol)
   Genes: ERR2221381.contigs.RAST.CDS.3278 or ERR2221381.contigs.RAST.CDS.930 or ERR2221381.contigs.RAST.CDS.2956 or ERR2221381.contigs.RAST.CDS.1372 or ERR2221381.contigs.RAST.CDS.3046 or ERR2221381.contigs.RAST.CDS.3210 or ERR2221381.contigs.RAST.CDS.1243 or ERR2221381.contigs.RAST.CDS.3518 or ERR2221381.contigs.RAST.CDS.2326
   MetaNetX MNXR27704

9. 3-oxoacyl-[acyl-carrier-protein] synthase (n-C14:0), EC 2.3.1.41
   Dodecanoyl-ACP (n-C12:0ACP) + H+ + Malonyl-[acyl-carrier protein] → 3-Oxotetradecanoyl-[acyl-carrier protein] + acyl carrier protein + CO2  (cytosol)
   Genes: ERR2221381.contigs.RAST.CDS.3519 and ERR2221381.contigs.RAST.CDS.3514
   MetaNetX MNXR81382

10. 3-oxoacyl-[acyl-carrier-protein] reductase (n-C14:0), EC 1.1.1.100
   3-Oxotetradecanoyl-[acyl-carrier protein] + H+ + NADPH ⇌ (R)-3-Hydroxytetradecanoyl-[acyl-carrier protein] + NADP+  (cytosol)
   Genes: ERR2221381.contigs.RAST.CDS.3518 or ERR2221381.contigs.RAST.CDS.3046 or ERR2221381.contigs.RAST.CDS.1243 or ERR2221381.contigs.RAST.CDS.3210 or ERR2221381.contigs.RAST.CDS.1372 or ERR2221381.contigs.RAST.CDS.2326 or ERR2221381.contigs.RAST.CDS.3278 or ERR2221381.contigs.RAST.CDS.2956 or ERR2221381.contigs.RAST.CDS.930
   MetaNetX MNXR68185

11. 3-oxoacyl-[acyl-carrier-protein] synthase (n-C16:0), EC 2.3.1.41
   H+ + Malonyl-[acyl-carrier protein] + Myristoyl-ACP (n-C14:0ACP) → 3-Oxohexadecanoyl-[acyl-carrier protein] + acyl carrier protein + CO2  (cytosol)
   Genes: ERR2221381.contigs.RAST.CDS.3519 and ERR2221381.contigs.RAST.CDS.3514
   MetaNetX MNXR81383

12. 3-oxoacyl-[acyl-carrier-protein] reductase (n-C16:0), EC 1.1.1.100
   3-Oxohexadecanoyl-[acyl-carrier protein] + H+ + NADPH ⇌ R-3-hydroxypalmitoyl-[acyl-carrier protein] + NADP+  (cytosol)
   Genes: ERR2221381.contigs.RAST.CDS.2326 or ERR2221381.contigs.RAST.CDS.3046 or ERR2221381.contigs.RAST.CDS.1243 or ERR2221381.contigs.RAST.CDS.3210 or ERR2221381.contigs.RAST.CDS.1372 or ERR2221381.contigs.RAST.CDS.3518 or ERR2221381.contigs.RAST.CDS.2956 or ERR2221381.contigs.RAST.CDS.930 or ERR2221381.contigs.RAST.CDS.3278
   MetaNetX MNXR68186

13. 3-oxoacyl-[acyl-carrier-protein] synthase (n-C18:0), EC 2.3.1.41
   H+ + Malonyl-[acyl-carrier protein] + Palmitoyl-ACP (n-C16:0ACP) → 3-Oxooctadecanoyl-[acyl-carrier protein] + acyl carrier protein + CO2  (cytosol)
   Genes: ERR2221381.contigs.RAST.CDS.3514 and ERR2221381.contigs.RAST.CDS.3519
   MetaNetX MNXR79893

14. 3-oxoacyl-[acyl-carrier-protein] reductase (n-C18:0), EC 1.1.1.100
   3-Oxooctadecanoyl-[acyl-carrier protein] + H+ + NADPH ⇌ (R)-3-Hydroxyoctadecanoyl-[acyl-carrier protein] + NADP+  (cytosol)
   Genes: ERR2221381.contigs.RAST.CDS.3518 or ERR2221381.contigs.RAST.CDS.1372 or ERR2221381.contigs.RAST.CDS.1243 or ERR2221381.contigs.RAST.CDS.3210 or ERR2221381.contigs.RAST.CDS.3046 or ERR2221381.contigs.RAST.CDS.2326 or ERR2221381.contigs.RAST.CDS.3278 or ERR2221381.contigs.RAST.CDS.930 or ERR2221381.contigs.RAST.CDS.2956
   MetaNetX MNXR27735

15. 2-methylpropionyl-ACPmalonyl-[acyl-carrier-protein] C-acyltransferase (decarboxylating), EC 2.3.1.41
   2-methylpropionyl-ACP,isobutyryl-ACP + H+ + Malonyl-[acyl-carrier protein] → 4-methyl-3-oxo-pentanoyl-ACP + acyl carrier protein + CO2  (cytosol)
   Genes: ERR2221381.contigs.RAST.CDS.3519 and ERR2221381.contigs.RAST.CDS.3514
   MetaNetX MNXR47568

16. 4-methyl-3-oxo-pentanoyl-ACPNADP+ oxidoreductase, EC 1.1.1.100
   4-methyl-3-oxo-pentanoyl-ACP + H+ + NADPH ⇌ 4-methyl-3-hydroxy-pentanoyl-ACP + NADP+  (cytosol)
   Genes: ERR2221381.contigs.RAST.CDS.2326 or ERR2221381.contigs.RAST.CDS.1243 or ERR2221381.contigs.RAST.CDS.3046 or ERR2221381.contigs.RAST.CDS.3210 or ERR2221381.contigs.RAST.CDS.1372 or ERR2221381.contigs.RAST.CDS.3518 or ERR2221381.contigs.RAST.CDS.2956 or ERR2221381.contigs.RAST.CDS.930 or ERR2221381.contigs.RAST.CDS.3278
   MetaNetX MNXR27684

17. 3-methylbutanoyl-ACPmalonyl-[acyl-carrier-protein] C-acyltransferase (decarboxylating), EC 2.3.1.41
   3-methylbutanoyl-ACP,isovaleryl-ACP + H+ + Malonyl-[acyl-carrier protein] → 5-methyl-3-oxo-hexanoyl-ACP + acyl carrier protein + CO2  (cytosol)
   Genes: ERR2221381.contigs.RAST.CDS.3519 and ERR2221381.contigs.RAST.CDS.3514
   MetaNetX MNXR47561

18. 5-methyl-3-oxo-hexanoyl-ACPNADP+ oxidoreductase, EC 1.1.1.100
   5-methyl-3-oxo-hexanoyl-ACP + H+ + NADPH ⇌ 5-methyl-3-hydroxy-hexanoyl-ACP + NADP+  (cytosol)
   Genes: ERR2221381.contigs.RAST.CDS.2326 or ERR2221381.contigs.RAST.CDS.3046 or ERR2221381.contigs.RAST.CDS.1243 or ERR2221381.contigs.RAST.CDS.3210 or ERR2221381.contigs.RAST.CDS.1372 or ERR2221381.contigs.RAST.CDS.3518 or ERR2221381.contigs.RAST.CDS.2956 or ERR2221381.contigs.RAST.CDS.930 or ERR2221381.contigs.RAST.CDS.3278
   MetaNetX MNXR27659

19. 5-methyl-3-hydroxy-hexanoyl-ACP hydro-lyase, EC 4.2.1.59
   5-methyl-3-hydroxy-hexanoyl-ACP → 5-methyl-trans-hex-2-enoyl-ACP + H2O  (cytosol)
   MetaNetX MNXR27660

20. 5mthex2eACP[c][e]:nad[c]P+ oxidoreductase (A-specific), EC 1.3.1.10
   5-methyl-trans-hex-2-enoyl-ACP + H+ + NADPH → 5-methyl-hexanoyl-ACP + NADP+  (cytosol)
   MetaNetX MNXR27661

21. 5-methyl-hexanoyl-ACPmalonyl-[acyl-carrier-protein] C-acyltransferase (decarboxylating), EC 2.3.1.41
   5-methyl-hexanoyl-ACP + H+ + Malonyl-[acyl-carrier protein] → 7-methyl-3-oxo-octanoyl-ACP + acyl carrier protein + CO2  (cytosol)
   Genes: ERR2221381.contigs.RAST.CDS.3519 and ERR2221381.contigs.RAST.CDS.3514
   MetaNetX MNXR47562

22. 7-methyl-3-oxo-octanoyl-ACPNADP+ oxidoreductase, EC 1.1.1.100
   7-methyl-3-oxo-octanoyl-ACP + H+ + NADPH ⇌ 7-methyl-3-hydroxy-octanoyl-ACP + NADP+  (cytosol)
   Genes: ERR2221381.contigs.RAST.CDS.2326 or ERR2221381.contigs.RAST.CDS.3518 or ERR2221381.contigs.RAST.CDS.1372 or ERR2221381.contigs.RAST.CDS.3210 or ERR2221381.contigs.RAST.CDS.3046 or ERR2221381.contigs.RAST.CDS.1243 or ERR2221381.contigs.RAST.CDS.930 or ERR2221381.contigs.RAST.CDS.2956 or ERR2221381.contigs.RAST.CDS.3278
   MetaNetX MNXR27663

23. 7-methyl-3-hydroxy-octanoyl-ACP hydro-lyase, EC 4.2.1.59
   7-methyl-3-hydroxy-octanoyl-ACP → 7-methyl-trans-oct-2-enoyl-ACP + H2O  (cytosol)
   MetaNetX MNXR27664

24. 7mtoct2eACP[c][e]:nad[c]P+ oxidoreductase (A-specific), EC 1.3.1.10
   7-methyl-trans-oct-2-enoyl-ACP + H+ + NADPH → 7-methyl-octanoyl-ACP + NADP+  (cytosol)
   MetaNetX MNXR27665

25. 7-methyl-octanoyl-ACPmalonyl-[acyl-carrier-protein] C-acyltransferase (decarboxylating), EC 2.3.1.41
   7-methyl-octanoyl-ACP + H+ + Malonyl-[acyl-carrier protein] → 9-methyl-3-oxo-decanoyl-ACP + acyl carrier protein + CO2  (cytosol)
   Genes: ERR2221381.contigs.RAST.CDS.3519 and ERR2221381.contigs.RAST.CDS.3514
   MetaNetX MNXR47563

26. 9-methyl-3-oxo-decanoyl-ACPNADP+ oxidoreductase, EC 1.1.1.100
   9-methyl-3-oxo-decanoyl-ACP + H+ + NADPH ⇌ 9-methyl-3-hydroxy-decanoyl-ACP + NADP+  (cytosol)
   Genes: ERR2221381.contigs.RAST.CDS.1372 or ERR2221381.contigs.RAST.CDS.1243 or ERR2221381.contigs.RAST.CDS.3046 or ERR2221381.contigs.RAST.CDS.3210 or ERR2221381.contigs.RAST.CDS.3518 or ERR2221381.contigs.RAST.CDS.2326 or ERR2221381.contigs.RAST.CDS.3278 or ERR2221381.contigs.RAST.CDS.930 or ERR2221381.contigs.RAST.CDS.2956
   MetaNetX MNXR27667

27. 9-methyl-3-hydroxy-decanoyl-ACP hydro-lyase, EC 4.2.1.59
   9-methyl-3-hydroxy-decanoyl-ACP → 9-methyl-trans-dec-2-enoyl-ACP + H2O  (cytosol)
   MetaNetX MNXR27668

28. 9mtdec2eACP[c][e]:nad[c]P+ oxidoreductase (A-specific, EC 1.3.1.10
   9-methyl-trans-dec-2-enoyl-ACP + H+ + NADPH → 9-methyl-decanoyl-ACP + NADP+  (cytosol)
   MetaNetX MNXR27669

29. 9-methyl-decanoyl-ACPmalonyl-[acyl-carrier-protein] C-acyltransferase (decarboxylating), EC 2.3.1.41
   9-methyl-decanoyl-ACP + H+ + Malonyl-[acyl-carrier protein] → 11-methyl-3-oxo-dodecanoyl-ACP + acyl carrier protein + CO2  (cytosol)
   Genes: ERR2221381.contigs.RAST.CDS.3514 and ERR2221381.contigs.RAST.CDS.3519
   MetaNetX MNXR47564

30. 11-methyl-3-oxo-dodecanoyl-ACPNADP+ oxidoreductase, EC 1.1.1.100
   11-methyl-3-oxo-dodecanoyl-ACP + H+ + NADPH ⇌ 11-methyl-3-hydroxy-dodecanoyl-ACP + NADP+  (cytosol)
   Genes: ERR2221381.contigs.RAST.CDS.2326 or ERR2221381.contigs.RAST.CDS.3518 or ERR2221381.contigs.RAST.CDS.1243 or ERR2221381.contigs.RAST.CDS.3046 or ERR2221381.contigs.RAST.CDS.3210 or ERR2221381.contigs.RAST.CDS.1372 or ERR2221381.contigs.RAST.CDS.2956 or ERR2221381.contigs.RAST.CDS.930 or ERR2221381.contigs.RAST.CDS.3278
   MetaNetX MNXR27671

31. 11-methyl-3-hydroxy-dodecanoyl-ACP hydro-lyase, EC 4.2.1.59
   11-methyl-3-hydroxy-dodecanoyl-ACP → 11-methyl-trans-dodec-2-enoyl-ACP + H2O  (cytosol)
   MetaNetX MNXR27672

32. 11mtddec2eACP[c][e]:nad[c]P+ oxidoreductase (A-specific), EC 1.3.1.10
   11-methyl-trans-dodec-2-enoyl-ACP + H+ + NADPH → 11-methyl-dodecanoyl-ACP + NADP+  (cytosol)
   MetaNetX MNXR27673

33. 11-methyl-dodecanoyl-ACPmalonyl-[acyl-carrier-protein] C-acyltransferase (decarboxylating), EC 2.3.1.41
   11-methyl-dodecanoyl-ACP + H+ + Malonyl-[acyl-carrier protein] → 13-methyl-3-oxo-tetra-decanoyl-ACP + acyl carrier protein + CO2  (cytosol)
   Genes: ERR2221381.contigs.RAST.CDS.3514 and ERR2221381.contigs.RAST.CDS.3519
   MetaNetX MNXR47565

34. 13-methyl-3-oxo-tetra-decanoyl-ACPNADP+ oxidoreductase, EC 1.1.1.100
   13-methyl-3-oxo-tetra-decanoyl-ACP + H+ + NADPH ⇌ 13-methyl-3-hydroxy-tetra-decanoyl-ACP + NADP+  (cytosol)
   Genes: ERR2221381.contigs.RAST.CDS.2956 or ERR2221381.contigs.RAST.CDS.930 or ERR2221381.contigs.RAST.CDS.3278 or ERR2221381.contigs.RAST.CDS.2326 or ERR2221381.contigs.RAST.CDS.3518 or ERR2221381.contigs.RAST.CDS.3210 or ERR2221381.contigs.RAST.CDS.3046 or ERR2221381.contigs.RAST.CDS.1243 or ERR2221381.contigs.RAST.CDS.1372
   MetaNetX MNXR27675

35. 13-methyl-3-hydroxy-tetra-decanoyl-ACP hydro-lyase, EC 4.2.1.59
   13-methyl-3-hydroxy-tetra-decanoyl-ACP → 13-methyl-trans-tetra-dec-2-enoyl-ACP + H2O  (cytosol)
   MetaNetX MNXR27676

36. 13mtmrs2eACP[c][e]:nad[c]P+ oxidoreductase (A-specific), EC 1.3.1.10
   13-methyl-trans-tetra-dec-2-enoyl-ACP + H+ + NADPH → 13-methyl-tetra-decanoyl-ACP + NADP+  (cytosol)
   MetaNetX MNXR27677

37. 13-methyl-tetra-decanoyl-ACPmalonyl-[acyl-carrier-protein] C-acyltransferase (decarboxylating), EC 2.3.1.41
   13-methyl-tetra-decanoyl-ACP + H+ + Malonyl-[acyl-carrier protein] → 15-methyl-3-oxo-hexa-decanoyl-ACP + acyl carrier protein + CO2  (cytosol)
   Genes: ERR2221381.contigs.RAST.CDS.3514 and ERR2221381.contigs.RAST.CDS.3519
   MetaNetX MNXR47566

38. 15-methyl-3-oxo-hexa-decanoyl-ACPNADP+ oxidoreductase, EC 1.1.1.100
   15-methyl-3-oxo-hexa-decanoyl-ACP + H+ + NADPH ⇌ 15-methyl-3-hydroxy-hexa-decanoyl-ACP + NADP+  (cytosol)
   Genes: ERR2221381.contigs.RAST.CDS.3278 or ERR2221381.contigs.RAST.CDS.930 or ERR2221381.contigs.RAST.CDS.2956 or ERR2221381.contigs.RAST.CDS.3518 or ERR2221381.contigs.RAST.CDS.1372 or ERR2221381.contigs.RAST.CDS.3210 or ERR2221381.contigs.RAST.CDS.1243 or ERR2221381.contigs.RAST.CDS.3046 or ERR2221381.contigs.RAST.CDS.2326
   MetaNetX MNXR27679

39. 15-methyl-3-hydroxy-hexa-decanoyl-ACP hydro-lyase, EC 4.2.1.59
   15-methyl-3-hydroxy-hexa-decanoyl-ACP → 15-methyl-trans-hexa-dec-2-enoyl-ACP + H2O  (cytosol)
   MetaNetX MNXR27680

40. 15mtpalm2eACP[c][e]:nad[c]P+ oxidoreductase (A-specific), EC 1.3.1.10
   15-methyl-trans-hexa-dec-2-enoyl-ACP + H+ + NADPH → 15-methyl-hexa-decanoyl-ACP + NADP+  (cytosol)
   MetaNetX MNXR27681

41. 4-methyl-3-oxo-hexanoyl-ACPmalonyl-[acyl-carrier-protein] C-acyltransferase (decarboxylating), EC 2.3.1.41
   2-methylbutanoyl-ACP,2-methylbutyryl-ACP + H+ + Malonyl-[acyl-carrier protein] → 4-methyl-3-oxo-hexanoyl-ACP + acyl carrier protein + CO2  (cytosol)
   Genes: ERR2221381.contigs.RAST.CDS.3519 and ERR2221381.contigs.RAST.CDS.3514
   MetaNetX MNXR47554

42. 4-methyl-3-oxo-hexanoyl-ACPNADP+ oxidoreductase, EC 1.1.1.100
   4-methyl-3-oxo-hexanoyl-ACP + H+ + NADPH ⇌ 4-methyl-3-hydroxy-hexanoyl-ACP + NADP+  (cytosol)
   Genes: ERR2221381.contigs.RAST.CDS.3278 or ERR2221381.contigs.RAST.CDS.2956 or ERR2221381.contigs.RAST.CDS.930 or ERR2221381.contigs.RAST.CDS.3046 or ERR2221381.contigs.RAST.CDS.1243 or ERR2221381.contigs.RAST.CDS.3210 or ERR2221381.contigs.RAST.CDS.1372 or ERR2221381.contigs.RAST.CDS.3518 or ERR2221381.contigs.RAST.CDS.2326
   MetaNetX MNXR27634

43. 4-methyl-3-hydroxy-hexanoyl-ACP hydro-lyase, EC 4.2.1.59
   4-methyl-3-hydroxy-hexanoyl-ACP → 4-methyl-trans-hex-2-enoyl-ACP + H2O  (cytosol)
   MetaNetX MNXR27635

44. 4mthex2eACP[c][e]:nad[c]P+ oxidoreductase (A-specific), EC 1.3.1.10
   4-methyl-trans-hex-2-enoyl-ACP + H+ + NADPH → 4-methyl-hexanoyl-ACP + NADP+  (cytosol)
   MetaNetX MNXR27636

45. 4-methyl-hexanoyl-ACPmalonyl-[acyl-carrier-protein] C-acyltransferase (decarboxylating), EC 2.3.1.41
   4-methyl-hexanoyl-ACP + H+ + Malonyl-[acyl-carrier protein] → 6-methyl-3-oxo-octanoyl-ACP + acyl carrier protein + CO2  (cytosol)
   Genes: ERR2221381.contigs.RAST.CDS.3514 and ERR2221381.contigs.RAST.CDS.3519
   MetaNetX MNXR47555

46. 6-methyl-3-oxo-octanoyl-ACPNADP+ oxidoreductase, EC 1.1.1.100
   6-methyl-3-oxo-octanoyl-ACP + H+ + NADPH ⇌ 6-methyl-3-hydroxy-octanoyl-ACP + NADP+  (cytosol)
   Genes: ERR2221381.contigs.RAST.CDS.2956 or ERR2221381.contigs.RAST.CDS.930 or ERR2221381.contigs.RAST.CDS.3278 or ERR2221381.contigs.RAST.CDS.2326 or ERR2221381.contigs.RAST.CDS.3210 or ERR2221381.contigs.RAST.CDS.1243 or ERR2221381.contigs.RAST.CDS.3046 or ERR2221381.contigs.RAST.CDS.1372 or ERR2221381.contigs.RAST.CDS.3518
   MetaNetX MNXR27638

47. 6-methyl-3-hydroxy-octanoyl-ACP hydro-lyase, EC 4.2.1.59
   6-methyl-3-hydroxy-octanoyl-ACP → 6-methyl-trans-oct-2-enoyl-ACP + H2O  (cytosol)
   MetaNetX MNXR27639

48. 6mtoct2eACP[c][e]:nad[c]P+ oxidoreductase (A-specific), EC 1.3.1.10
   6-methyl-trans-oct-2-enoyl-ACP + H+ + NADPH → 6-methyl-octanoyl-ACP + NADP+  (cytosol)
   MetaNetX MNXR27640

49. 6-methyl-octanoyl-ACPmalonyl-[acyl-carrier-protein] C-acyltransferase (decarboxylating), EC 2.3.1.41
   6-methyl-octanoyl-ACP + H+ + Malonyl-[acyl-carrier protein] → 8-methyl-3-oxo-decanoyl-ACP + acyl carrier protein + CO2  (cytosol)
   Genes: ERR2221381.contigs.RAST.CDS.3519 and ERR2221381.contigs.RAST.CDS.3514
   MetaNetX MNXR47556

50. 8-methyl-3-oxo-decanoyl-ACPNADP+ oxidoreductase, EC 1.1.1.100
   8-methyl-3-oxo-decanoyl-ACP + H+ + NADPH ⇌ 8-methyl-3-hydroxy-decanoyl-ACP + NADP+  (cytosol)
   Genes: ERR2221381.contigs.RAST.CDS.3278 or ERR2221381.contigs.RAST.CDS.2956 or ERR2221381.contigs.RAST.CDS.930 or ERR2221381.contigs.RAST.CDS.1243 or ERR2221381.contigs.RAST.CDS.3210 or ERR2221381.contigs.RAST.CDS.3046 or ERR2221381.contigs.RAST.CDS.1372 or ERR2221381.contigs.RAST.CDS.3518 or ERR2221381.contigs.RAST.CDS.2326
   MetaNetX MNXR27642

51. 8-methyl-3-hydroxy-decanoyl-ACP hydro-lyase, EC 4.2.1.59
   8-methyl-3-hydroxy-decanoyl-ACP → 8-methyl-trans-dec-2-enoyl-ACP + H2O  (cytosol)
   MetaNetX MNXR27643

52. 8mtdec2eACP[c][e]:nad[c]P+ oxidoreductase (A-specific), EC 1.3.1.10
   8-methyl-trans-dec-2-enoyl-ACP + H+ + NADPH → 8-methyl-decanoyl-ACP + NADP+  (cytosol)
   MetaNetX MNXR27644

53. 8-methyl-decanoyl-ACPmalonyl-[acyl-carrier-protein] C-acyltransferase (decarboxylating), EC 2.3.1.41
   8-methyl-decanoyl-ACP + H+ + Malonyl-[acyl-carrier protein] → 10-methyl-3-oxo-dodecanoyl-ACP + acyl carrier protein + CO2  (cytosol)
   Genes: ERR2221381.contigs.RAST.CDS.3519 and ERR2221381.contigs.RAST.CDS.3514
   MetaNetX MNXR47557

54. 10-methyl-3-oxo-dodecanoyl-ACPNADP+ oxidoreductase, EC 1.1.1.100
   10-methyl-3-oxo-dodecanoyl-ACP + H+ + NADPH ⇌ 10-methyl-3-hydroxy-dodecanoyl-ACP + NADP+  (cytosol)
   Genes: ERR2221381.contigs.RAST.CDS.930 or ERR2221381.contigs.RAST.CDS.2956 or ERR2221381.contigs.RAST.CDS.3278 or ERR2221381.contigs.RAST.CDS.2326 or ERR2221381.contigs.RAST.CDS.1372 or ERR2221381.contigs.RAST.CDS.3046 or ERR2221381.contigs.RAST.CDS.3210 or ERR2221381.contigs.RAST.CDS.1243 or ERR2221381.contigs.RAST.CDS.3518
   MetaNetX MNXR27646

55. 10-methyl-3-hydroxy-dodecanoyl-ACP hydro-lyase, EC 4.2.1.59
   10-methyl-3-hydroxy-dodecanoyl-ACP → 10-methyl-trans-dodec-2-enoyl-ACP + H2O  (cytosol)
   MetaNetX MNXR27647

56. 10mtddec2eACP[c][e]:nad[c]P+ oxidoreductase (A-specific), EC 1.3.1.10
   10-methyl-trans-dodec-2-enoyl-ACP + H+ + NADPH → 10-methyl-dodecanoyl-ACP + NADP+  (cytosol)
   MetaNetX MNXR27648

57. 10-methyl-dodecanoyl-ACPmalonyl-[acyl-carrier-protein] C-acyltransferase (decarboxylating), EC 2.3.1.41
   10-methyl-dodecanoyl-ACP + H+ + Malonyl-[acyl-carrier protein] → 12-methyl-3-oxo-tetra-decanoyl-ACP + acyl carrier protein + CO2  (cytosol)
   Genes: ERR2221381.contigs.RAST.CDS.3514 and ERR2221381.contigs.RAST.CDS.3519
   MetaNetX MNXR47558

58. 12-methyl-3-oxo-tetra-decanoyl-ACPNADP+ oxidoreductase, EC 1.1.1.100
   12-methyl-3-oxo-tetra-decanoyl-ACP + H+ + NADPH ⇌ 12-methyl-3-hydroxy-tetra-decanoyl-ACP + NADP+  (cytosol)
   Genes: ERR2221381.contigs.RAST.CDS.2326 or ERR2221381.contigs.RAST.CDS.3518 or ERR2221381.contigs.RAST.CDS.3046 or ERR2221381.contigs.RAST.CDS.1243 or ERR2221381.contigs.RAST.CDS.3210 or ERR2221381.contigs.RAST.CDS.1372 or ERR2221381.contigs.RAST.CDS.2956 or ERR2221381.contigs.RAST.CDS.930 or ERR2221381.contigs.RAST.CDS.3278
   MetaNetX MNXR27650

59. 12-methyl-3-hydroxy-tetra-decanoyl-ACP hydro-lyase, EC 4.2.1.59
   12-methyl-3-hydroxy-tetra-decanoyl-ACP → 12-methyl-trans-tetra-dec-2-enoyl-ACP + H2O  (cytosol)
   MetaNetX MNXR27651

60. 12mtmrs2eACP[c][e]:nad[c]P+ oxidoreductase (A-specific), EC 1.3.1.10
   12-methyl-trans-tetra-dec-2-enoyl-ACP + H+ + NADPH → 12-methyl-tetra-decanoyl-ACP + NADP+  (cytosol)
   MetaNetX MNXR27652

61. 12-methyl-tetra-decanoyl-ACPmalonyl-[acyl-carrier-protein] C-acyltransferase (decarboxylating), EC 2.3.1.41
   12-methyl-tetra-decanoyl-ACP + H+ + Malonyl-[acyl-carrier protein] → 14-methyl-3-oxo-hexa-decanoyl-ACP + acyl carrier protein + CO2  (cytosol)
   Genes: ERR2221381.contigs.RAST.CDS.3514 and ERR2221381.contigs.RAST.CDS.3519
   MetaNetX MNXR47559

62. 14-methyl-3-oxo-hexa-decanoyl-ACPNADP+ oxidoreductase, EC 1.1.1.100
   14-methyl-3-oxo-hexa-decanoyl-ACP + H+ + NADPH ⇌ 14-methyl-3-hydroxy-hexa-decanoyl-ACP + NADP+  (cytosol)
   Genes: ERR2221381.contigs.RAST.CDS.2326 or ERR2221381.contigs.RAST.CDS.1372 or ERR2221381.contigs.RAST.CDS.3046 or ERR2221381.contigs.RAST.CDS.1243 or ERR2221381.contigs.RAST.CDS.3210 or ERR2221381.contigs.RAST.CDS.3518 or ERR2221381.contigs.RAST.CDS.930 or ERR2221381.contigs.RAST.CDS.2956 or ERR2221381.contigs.RAST.CDS.3278
   MetaNetX MNXR27654

63. 14-methyl-3-hydroxy-hexa-decanoyl-ACP hydro-lyase, EC 4.2.1.59
   14-methyl-3-hydroxy-hexa-decanoyl-ACP → 14-methyl-trans-hexa-dec-2-enoyl-ACP + H2O  (cytosol)
   MetaNetX MNXR27655

64. 14mtpalm2eACP[c][e]:nad[c]P+ oxidoreductase (A-specific), EC 1.3.1.10
   14-methyl-trans-hexa-dec-2-enoyl-ACP + H+ + NADPH → 14-methyl-hexa-decanoyl-ACP + NADP+  (cytosol)
   MetaNetX MNXR27656

65. 4-methyl-pentanoyl-ACPmalonyl-[acyl-carrier-protein] C-acyltransferase (decarboxylating), EC 2.3.1.41
   4-methyl-pentanoyl-ACP + H+ + Malonyl-[acyl-carrier protein] → 6-methyl-3-oxo-heptanoyl-ACP + acyl carrier protein + CO2  (cytosol)
   Genes: ERR2221381.contigs.RAST.CDS.3514 and ERR2221381.contigs.RAST.CDS.3519
   MetaNetX MNXR47569

66. 6-methyl-3-oxo-heptanoyl-ACPNADP+ oxidoreductase, EC 1.1.1.100
   6-methyl-3-oxo-heptanoyl-ACP + H+ + NADPH ⇌ 6-methyl-3-hydroxy-heptanoyl-ACP + NADP+  (cytosol)
   Genes: ERR2221381.contigs.RAST.CDS.930 or ERR2221381.contigs.RAST.CDS.2956 or ERR2221381.contigs.RAST.CDS.3278 or ERR2221381.contigs.RAST.CDS.2326 or ERR2221381.contigs.RAST.CDS.3518 or ERR2221381.contigs.RAST.CDS.1372 or ERR2221381.contigs.RAST.CDS.1243 or ERR2221381.contigs.RAST.CDS.3046 or ERR2221381.contigs.RAST.CDS.3210
   MetaNetX MNXR27688

67. 3-oxoacyl-[acyl-carrier-protein] synthase (n-C6:0), EC 2.3.1.41
   Butyryl-ACP (n-C4:0ACP) + H+ + Malonyl-[acyl-carrier protein] → 3-Oxohexanoyl-[acyl-carrier protein] + acyl carrier protein + CO2  (cytosol)
   Genes: ERR2221381.contigs.RAST.CDS.3514 and ERR2221381.contigs.RAST.CDS.3519
   MetaNetX MNXR81385

68. 3-oxoacyl-[acyl-carrier-protein] reductase (n-C6:0), EC 1.1.1.100
   3-Oxohexanoyl-[acyl-carrier protein] + H+ + NADPH ⇌ (R)-3-Hydroxyhexanoyl-[acyl-carrier protein] + NADP+  (cytosol)
   Genes: ERR2221381.contigs.RAST.CDS.2326 or ERR2221381.contigs.RAST.CDS.1372 or ERR2221381.contigs.RAST.CDS.3046 or ERR2221381.contigs.RAST.CDS.1243 or ERR2221381.contigs.RAST.CDS.3210 or ERR2221381.contigs.RAST.CDS.3518 or ERR2221381.contigs.RAST.CDS.930 or ERR2221381.contigs.RAST.CDS.2956 or ERR2221381.contigs.RAST.CDS.3278
   MetaNetX MNXR68190

69. 6-methyl-heptanoyl-ACPmalonyl-[acyl-carrier-protein] C-acyltransferase (decarboxylating), EC 2.3.1.41
   6-methyl-heptanoyl-ACP + H+ + Malonyl-[acyl-carrier protein] → 8-methyl-3-oxo-nonanoyl-ACP + acyl carrier protein + CO2  (cytosol)
   Genes: ERR2221381.contigs.RAST.CDS.3519 and ERR2221381.contigs.RAST.CDS.3514
   MetaNetX MNXR47570

70. 8-methyl-3-oxo-nonanoyl-ACPNADP+ oxidoreductase, EC 1.1.1.100
   8-methyl-3-oxo-nonanoyl-ACP + H+ + NADPH ⇌ 8-methyl-3-hydroxy-nonanoyl-ACP + NADP+  (cytosol)
   Genes: ERR2221381.contigs.RAST.CDS.930 or ERR2221381.contigs.RAST.CDS.2956 or ERR2221381.contigs.RAST.CDS.3278 or ERR2221381.contigs.RAST.CDS.2326 or ERR2221381.contigs.RAST.CDS.3518 or ERR2221381.contigs.RAST.CDS.1372 or ERR2221381.contigs.RAST.CDS.3046 or ERR2221381.contigs.RAST.CDS.3210 or ERR2221381.contigs.RAST.CDS.1243
   MetaNetX MNXR27692

71. 3-oxoacyl-[acyl-carrier-protein] synthase (n-C8:0), EC 2.3.1.41
   H+ + Hexanoyl-ACP (n-C6:0ACP) + Malonyl-[acyl-carrier protein] → 3-Oxooctanoyl-[acyl-carrier protein] + acyl carrier protein + CO2  (cytosol)
   Genes: ERR2221381.contigs.RAST.CDS.3514 and ERR2221381.contigs.RAST.CDS.3519
   MetaNetX MNXR81386

72. 3-oxoacyl-[acyl-carrier-protein] reductase (n-C8:0), EC 1.1.1.100
   3-Oxooctanoyl-[acyl-carrier protein] + H+ + NADPH ⇌ (R)-3-Hydroxyoctanoyl-[acyl-carrier protein] + NADP+  (cytosol)
   Genes: ERR2221381.contigs.RAST.CDS.2956 or ERR2221381.contigs.RAST.CDS.930 or ERR2221381.contigs.RAST.CDS.3278 or ERR2221381.contigs.RAST.CDS.2326 or ERR2221381.contigs.RAST.CDS.3518 or ERR2221381.contigs.RAST.CDS.3046 or ERR2221381.contigs.RAST.CDS.3210 or ERR2221381.contigs.RAST.CDS.1243 or ERR2221381.contigs.RAST.CDS.1372
   MetaNetX MNXR68191

73. 8-methyl-nonanoyl-ACPmalonyl-[acyl-carrier-protein] C-acyltransferase (decarboxylating), EC 2.3.1.41
   8-methyl-nonanoyl-ACP + H+ + Malonyl-[acyl-carrier protein] → 10-methyl-3-oxo-undecanoyl-ACP + acyl carrier protein + CO2  (cytosol)
   Genes: ERR2221381.contigs.RAST.CDS.3519 and ERR2221381.contigs.RAST.CDS.3514
   MetaNetX MNXR47571

74. 10-methyl-3-oxo-undecanoyl-ACPNADP+ oxidoreductase, EC 1.1.1.100
   10-methyl-3-oxo-undecanoyl-ACP + H+ + NADPH ⇌ 10-methyl-3-hydroxy-undecanoyl-ACP + NADP+  (cytosol)
   Genes: ERR2221381.contigs.RAST.CDS.3278 or ERR2221381.contigs.RAST.CDS.930 or ERR2221381.contigs.RAST.CDS.2956 or ERR2221381.contigs.RAST.CDS.3518 or ERR2221381.contigs.RAST.CDS.1372 or ERR2221381.contigs.RAST.CDS.3046 or ERR2221381.contigs.RAST.CDS.1243 or ERR2221381.contigs.RAST.CDS.3210 or ERR2221381.contigs.RAST.CDS.2326
   MetaNetX MNXR27696

75. 3-hydroxyacyl-CoA ((R)-3-hydroxybutanoyl-CoA), EC 4.2.1.55
   (R)-3-hydroxybutanoyl-CoA(4-) ⇌ crotonoyl-CoA(4-) + H2O  (cytosol)
   Genes: ERR2221381.contigs.RAST.CDS.2559
   MetaNetX MNXR154

76. beta-ketoacyl-ACP synthase, EC 2.3.1.41
   Acetyl-ACP + H+ + Malonyl-[acyl-carrier protein] → acyl carrier protein + Acetoacetyl-ACP + CO2  (cytosol)
   Genes: ERR2221381.contigs.RAST.CDS.3514 and ERR2221381.contigs.RAST.CDS.3519
   MetaNetX MNXR83172

77. 3-oxoacyl-[acyl-carrier-protein] reductase (n-C4:0), EC 1.1.1.100
   Acetoacetyl-ACP + H+ + NADPH ⇌ (3R)-3-Hydroxyacyl-[acyl-carrier protein] + NADP+  (cytosol)
   Genes: ERR2221381.contigs.RAST.CDS.3046 or ERR2221381.contigs.RAST.CDS.3210 or ERR2221381.contigs.RAST.CDS.1243 or ERR2221381.contigs.RAST.CDS.1372 or ERR2221381.contigs.RAST.CDS.3518 or ERR2221381.contigs.RAST.CDS.2326 or ERR2221381.contigs.RAST.CDS.3278 or ERR2221381.contigs.RAST.CDS.2956 or ERR2221381.contigs.RAST.CDS.930
   MetaNetX MNXR74285

78. Fatty acid biosynthesis (n-C18:0)
   Acetoacetyl-ACP + 23 H+ + 7 Malonyl-[acyl-carrier protein] + 16 NADPH → 7 acyl carrier protein + 7 CO2 + 8 H2O + 16 NADP+ + Octadecanoyl-ACP (n-C18:0ACP)  (cytosol)

Genes: ERR2221381.contigs.RAST.CDS.3278, ERR2221381.contigs.RAST.CDS.930, ERR2221381.contigs.RAST.CDS.2956, ERR2221381.contigs.RAST.CDS.3518, ERR2221381.contigs.RAST.CDS.1372, ERR2221381.contigs.RAST.CDS.3046, ERR2221381.contigs.RAST.CDS.1243, ERR2221381.contigs.RAST.CDS.3210, ERR2221381.contigs.RAST.CDS.2326, ERR2221381.contigs.RAST.CDS.3519, ERR2221381.contigs.RAST.CDS.3514, ERR2221381.contigs.RAST.CDS.2559

Subsystem: Fatty acid synthesis